One subsystem of modelKMX_hLF (edkerk/pcSecYeastSpecies), a genome-scale metabolic model of an organism or community that the file does not name: 21476 reactions and 269 genes (part 101 of 103).
The model file names no subsystems; reactions are grouped by the subsystem or pathway that their identifiers have in BiGG, VMH, KEGG or MetaCyc, so a group may be only a fragment of its pathway.

reaction | equation | compartment | EC | gene rule | PMID
r_1468_17_fwd_complex_formation | KLMA_50232_folding [cell envelope] => r 1468 17 fwd complex [cytoplasm] | several | - | - | -
r_1468_17_rvs_complex_formation | KLMA_50232_folding [cell envelope] => r 1468 17 rvs complex [cytoplasm] | several | - | - | -
r_1468_18_fwd_complex_formation | KLMA_10532_folding [cell envelope] => r 1468 18 fwd complex [cytoplasm] | several | - | - | -
r_1468_18_rvs_complex_formation | KLMA_10532_folding [cell envelope] => r 1468 18 rvs complex [cytoplasm] | several | - | - | -
r_1468_2_fwd_complex_formation | KLMA_40123_folding [cell envelope] => r 1468 2 fwd complex [cytoplasm] | several | - | - | -
r_1468_2_rvs_complex_formation | KLMA_40123_folding [cell envelope] => r 1468 2 rvs complex [cytoplasm] | several | - | - | -
r_1468_5_fwd_complex_formation | KLMA_10394_folding [cell envelope] => r 1468 5 fwd complex [cytoplasm] | several | - | - | -
r_1468_5_rvs_complex_formation | KLMA_10394_folding [cell envelope] => r 1468 5 rvs complex [cytoplasm] | several | - | - | -
r_1468_6_fwd_complex_formation | KLMA_10071_folding [cell envelope] => r 1468 6 fwd complex [cytoplasm] | several | - | - | -
r_1468_6_rvs_complex_formation | KLMA_10071_folding [cell envelope] => r 1468 6 rvs complex [cytoplasm] | several | - | - | -
r_1468_7_fwd_complex_formation | KLMA_80054_folding [cell envelope] => r 1468 7 fwd complex [cytoplasm] | several | - | - | -
r_1468_7_rvs_complex_formation | KLMA_80054_folding [cell envelope] => r 1468 7 rvs complex [cytoplasm] | several | - | - | -
r_1469_15_fwd_complex_formation | KLMA_30073_folding [cell envelope] => r 1469 15 fwd complex [cytoplasm] | several | - | - | -
r_1469_15_rvs_complex_formation | KLMA_30073_folding [cell envelope] => r 1469 15 rvs complex [cytoplasm] | several | - | - | -
r_1469_17_fwd_complex_formation | KLMA_50232_folding [cell envelope] => r 1469 17 fwd complex [cytoplasm] | several | - | - | -
r_1469_17_rvs_complex_formation | KLMA_50232_folding [cell envelope] => r 1469 17 rvs complex [cytoplasm] | several | - | - | -
r_1469_18_fwd_complex_formation | KLMA_10532_folding [cell envelope] => r 1469 18 fwd complex [cytoplasm] | several | - | - | -
r_1469_18_rvs_complex_formation | KLMA_10532_folding [cell envelope] => r 1469 18 rvs complex [cytoplasm] | several | - | - | -
r_1469_2_fwd_complex_formation | KLMA_40123_folding [cell envelope] => r 1469 2 fwd complex [cytoplasm] | several | - | - | -
r_1469_2_rvs_complex_formation | KLMA_40123_folding [cell envelope] => r 1469 2 rvs complex [cytoplasm] | several | - | - | -
r_1469_3_fwd_complex_formation | KLMA_60074_folding [cell envelope] => r 1469 3 fwd complex [cytoplasm] | several | - | - | -
r_1469_3_rvs_complex_formation | KLMA_60074_folding [cell envelope] => r 1469 3 rvs complex [cytoplasm] | several | - | - | -
r_1469_5_fwd_complex_formation | KLMA_10394_folding [cell envelope] => r 1469 5 fwd complex [cytoplasm] | several | - | - | -
r_1469_5_rvs_complex_formation | KLMA_10394_folding [cell envelope] => r 1469 5 rvs complex [cytoplasm] | several | - | - | -
r_1469_6_fwd_complex_formation | KLMA_10071_folding [cell envelope] => r 1469 6 fwd complex [cytoplasm] | several | - | - | -
r_1469_6_rvs_complex_formation | KLMA_10071_folding [cell envelope] => r 1469 6 rvs complex [cytoplasm] | several | - | - | -
r_1469_7_fwd_complex_formation | KLMA_80054_folding [cell envelope] => r 1469 7 fwd complex [cytoplasm] | several | - | - | -
r_1469_7_rvs_complex_formation | KLMA_80054_folding [cell envelope] => r 1469 7 rvs complex [cytoplasm] | several | - | - | -
r_1470_10_fwd_complex_formation | KLMA_10532_folding [cell envelope] => r 1470 10 fwd complex [cytoplasm] | several | - | - | -
r_1470_10_rvs_complex_formation | KLMA_10532_folding [cell envelope] => r 1470 10 rvs complex [cytoplasm] | several | - | - | -
r_1470_1_fwd_complex_formation | KLMA_40123_folding [cell envelope] => r 1470 1 fwd complex [cytoplasm] | several | - | - | -
r_1470_1_rvs_complex_formation | KLMA_40123_folding [cell envelope] => r 1470 1 rvs complex [cytoplasm] | several | - | - | -
r_1470_2_fwd_complex_formation | KLMA_60074_folding [cell envelope] => r 1470 2 fwd complex [cytoplasm] | several | - | - | -
r_1470_2_rvs_complex_formation | KLMA_60074_folding [cell envelope] => r 1470 2 rvs complex [cytoplasm] | several | - | - | -
r_1470_3_fwd_complex_formation | KLMA_10394_folding [cell envelope] => r 1470 3 fwd complex [cytoplasm] | several | - | - | -
r_1470_3_rvs_complex_formation | KLMA_10394_folding [cell envelope] => r 1470 3 rvs complex [cytoplasm] | several | - | - | -
r_1470_4_fwd_complex_formation | KLMA_10071_folding [cell envelope] => r 1470 4 fwd complex [cytoplasm] | several | - | - | -
r_1470_4_rvs_complex_formation | KLMA_10071_folding [cell envelope] => r 1470 4 rvs complex [cytoplasm] | several | - | - | -
r_1470_5_fwd_complex_formation | KLMA_80054_folding [cell envelope] => r 1470 5 fwd complex [cytoplasm] | several | - | - | -
r_1470_5_rvs_complex_formation | KLMA_80054_folding [cell envelope] => r 1470 5 rvs complex [cytoplasm] | several | - | - | -
r_1470_7_fwd_complex_formation | KLMA_30073_folding [cell envelope] => r 1470 7 fwd complex [cytoplasm] | several | - | - | -
r_1470_7_rvs_complex_formation | KLMA_30073_folding [cell envelope] => r 1470 7 rvs complex [cytoplasm] | several | - | - | -
r_1470_9_fwd_complex_formation | KLMA_50232_folding [cell envelope] => r 1470 9 fwd complex [cytoplasm] | several | - | - | -
r_1470_9_rvs_complex_formation | KLMA_50232_folding [cell envelope] => r 1470 9 rvs complex [cytoplasm] | several | - | - | -
r_1471_16_fwd_complex_formation | KLMA_30073_folding [cell envelope] => r 1471 16 fwd complex [cytoplasm] | several | - | - | -
r_1471_16_rvs_complex_formation | KLMA_30073_folding [cell envelope] => r 1471 16 rvs complex [cytoplasm] | several | - | - | -
r_1472_16_fwd_complex_formation | KLMA_30073_folding [cell envelope] => r 1472 16 fwd complex [cytoplasm] | several | - | - | -
r_1472_16_rvs_complex_formation | KLMA_30073_folding [cell envelope] => r 1472 16 rvs complex [cytoplasm] | several | - | - | -
r_1473_15_fwd_complex_formation | KLMA_30073_folding [cell envelope] => r 1473 15 fwd complex [cytoplasm] | several | - | - | -
r_1473_15_rvs_complex_formation | KLMA_30073_folding [cell envelope] => r 1473 15 rvs complex [cytoplasm] | several | - | - | -
r_1473_18_fwd_complex_formation | KLMA_50232_folding [cell envelope] => r 1473 18 fwd complex [cytoplasm] | several | - | - | -
r_1473_18_rvs_complex_formation | KLMA_50232_folding [cell envelope] => r 1473 18 rvs complex [cytoplasm] | several | - | - | -
r_1473_19_fwd_complex_formation | KLMA_10532_folding [cell envelope] => r 1473 19 fwd complex [cytoplasm] | several | - | - | -
r_1473_19_rvs_complex_formation | KLMA_10532_folding [cell envelope] => r 1473 19 rvs complex [cytoplasm] | several | - | - | -
r_1473_2_fwd_complex_formation | KLMA_40123_folding [cell envelope] => r 1473 2 fwd complex [cytoplasm] | several | - | - | -
r_1473_2_rvs_complex_formation | KLMA_40123_folding [cell envelope] => r 1473 2 rvs complex [cytoplasm] | several | - | - | -
r_1473_3_fwd_complex_formation | KLMA_60074_folding [cell envelope] => r 1473 3 fwd complex [cytoplasm] | several | - | - | -
r_1473_3_rvs_complex_formation | KLMA_60074_folding [cell envelope] => r 1473 3 rvs complex [cytoplasm] | several | - | - | -
r_1473_5_fwd_complex_formation | KLMA_10394_folding [cell envelope] => r 1473 5 fwd complex [cytoplasm] | several | - | - | -
r_1473_5_rvs_complex_formation | KLMA_10394_folding [cell envelope] => r 1473 5 rvs complex [cytoplasm] | several | - | - | -
r_1473_6_fwd_complex_formation | KLMA_10071_folding [cell envelope] => r 1473 6 fwd complex [cytoplasm] | several | - | - | -
r_1473_6_rvs_complex_formation | KLMA_10071_folding [cell envelope] => r 1473 6 rvs complex [cytoplasm] | several | - | - | -
r_1473_7_fwd_complex_formation | KLMA_80054_folding [cell envelope] => r 1473 7 fwd complex [cytoplasm] | several | - | - | -
r_1473_7_rvs_complex_formation | KLMA_80054_folding [cell envelope] => r 1473 7 rvs complex [cytoplasm] | several | - | - | -
r_1474_15_fwd_complex_formation | KLMA_30073_folding [cell envelope] => r 1474 15 fwd complex [cytoplasm] | several | - | - | -
r_1474_15_rvs_complex_formation | KLMA_30073_folding [cell envelope] => r 1474 15 rvs complex [cytoplasm] | several | - | - | -
r_1474_18_fwd_complex_formation | KLMA_50232_folding [cell envelope] => r 1474 18 fwd complex [cytoplasm] | several | - | - | -
r_1474_18_rvs_complex_formation | KLMA_50232_folding [cell envelope] => r 1474 18 rvs complex [cytoplasm] | several | - | - | -
r_1474_19_fwd_complex_formation | KLMA_10532_folding [cell envelope] => r 1474 19 fwd complex [cytoplasm] | several | - | - | -
r_1474_19_rvs_complex_formation | KLMA_10532_folding [cell envelope] => r 1474 19 rvs complex [cytoplasm] | several | - | - | -
r_1474_2_fwd_complex_formation | KLMA_40123_folding [cell envelope] => r 1474 2 fwd complex [cytoplasm] | several | - | - | -
r_1474_2_rvs_complex_formation | KLMA_40123_folding [cell envelope] => r 1474 2 rvs complex [cytoplasm] | several | - | - | -
r_1474_3_fwd_complex_formation | KLMA_60074_folding [cell envelope] => r 1474 3 fwd complex [cytoplasm] | several | - | - | -
r_1474_3_rvs_complex_formation | KLMA_60074_folding [cell envelope] => r 1474 3 rvs complex [cytoplasm] | several | - | - | -
r_1474_5_fwd_complex_formation | KLMA_10394_folding [cell envelope] => r 1474 5 fwd complex [cytoplasm] | several | - | - | -
r_1474_5_rvs_complex_formation | KLMA_10394_folding [cell envelope] => r 1474 5 rvs complex [cytoplasm] | several | - | - | -
r_1474_6_fwd_complex_formation | KLMA_10071_folding [cell envelope] => r 1474 6 fwd complex [cytoplasm] | several | - | - | -
r_1474_6_rvs_complex_formation | KLMA_10071_folding [cell envelope] => r 1474 6 rvs complex [cytoplasm] | several | - | - | -
r_1474_7_fwd_complex_formation | KLMA_80054_folding [cell envelope] => r 1474 7 fwd complex [cytoplasm] | several | - | - | -
r_1474_7_rvs_complex_formation | KLMA_80054_folding [cell envelope] => r 1474 7 rvs complex [cytoplasm] | several | - | - | -
r_1475_15_fwd_complex_formation | KLMA_30073_folding [cell envelope] => r 1475 15 fwd complex [cytoplasm] | several | - | - | -
r_1475_15_rvs_complex_formation | KLMA_30073_folding [cell envelope] => r 1475 15 rvs complex [cytoplasm] | several | - | - | -
r_1475_16_fwd_complex_formation | KLMA_50233_folding [cell envelope] => r 1475 16 fwd complex [cytoplasm] | several | - | - | -
r_1475_16_rvs_complex_formation | KLMA_50233_folding [cell envelope] => r 1475 16 rvs complex [cytoplasm] | several | - | - | -
r_1475_17_fwd_complex_formation | KLMA_50232_folding [cell envelope] => r 1475 17 fwd complex [cytoplasm] | several | - | - | -
r_1475_17_rvs_complex_formation | KLMA_50232_folding [cell envelope] => r 1475 17 rvs complex [cytoplasm] | several | - | - | -
r_1475_18_fwd_complex_formation | KLMA_10532_folding [cell envelope] => r 1475 18 fwd complex [cytoplasm] | several | - | - | -
r_1475_18_rvs_complex_formation | KLMA_10532_folding [cell envelope] => r 1475 18 rvs complex [cytoplasm] | several | - | - | -
r_1475_1_fwd_complex_formation | KLMA_80174_folding [cell envelope] => r 1475 1 fwd complex [cytoplasm] | several | - | - | -
r_1475_1_rvs_complex_formation | KLMA_80174_folding [cell envelope] => r 1475 1 rvs complex [cytoplasm] | several | - | - | -
r_1475_2_fwd_complex_formation | KLMA_40123_folding [cell envelope] => r 1475 2 fwd complex [cytoplasm] | several | - | - | -
r_1475_2_rvs_complex_formation | KLMA_40123_folding [cell envelope] => r 1475 2 rvs complex [cytoplasm] | several | - | - | -
r_1475_3_fwd_complex_formation | KLMA_60074_folding [cell envelope] => r 1475 3 fwd complex [cytoplasm] | several | - | - | -
r_1475_3_rvs_complex_formation | KLMA_60074_folding [cell envelope] => r 1475 3 rvs complex [cytoplasm] | several | - | - | -
r_1475_4_fwd_complex_formation | KLMA_10789_folding [cell envelope] => r 1475 4 fwd complex [cytoplasm] | several | - | - | -
r_1475_4_rvs_complex_formation | KLMA_10789_folding [cell envelope] => r 1475 4 rvs complex [cytoplasm] | several | - | - | -
r_1475_5_fwd_complex_formation | KLMA_10394_folding [cell envelope] => r 1475 5 fwd complex [cytoplasm] | several | - | - | -
r_1475_5_rvs_complex_formation | KLMA_10394_folding [cell envelope] => r 1475 5 rvs complex [cytoplasm] | several | - | - | -
r_1475_6_fwd_complex_formation | KLMA_10071_folding [cell envelope] => r 1475 6 fwd complex [cytoplasm] | several | - | - | -
r_1475_6_rvs_complex_formation | KLMA_10071_folding [cell envelope] => r 1475 6 rvs complex [cytoplasm] | several | - | - | -
r_1475_7_fwd_complex_formation | KLMA_80054_folding [cell envelope] => r 1475 7 fwd complex [cytoplasm] | several | - | - | -
r_1475_7_rvs_complex_formation | KLMA_80054_folding [cell envelope] => r 1475 7 rvs complex [cytoplasm] | several | - | - | -
r_1477_1_fwd_complex_formation | KLMA_40084_folding [cell envelope] => r 1477 1 fwd complex [cytoplasm] | several | - | - | -
r_1477_1_rvs_complex_formation | KLMA_40084_folding [cell envelope] => r 1477 1 rvs complex [cytoplasm] | several | - | - | -
r_1477_2_fwd_complex_formation | KLMA_50139_folding [cell envelope] => r 1477 2 fwd complex [cytoplasm] | several | - | - | -
r_1477_2_rvs_complex_formation | KLMA_50139_folding [cell envelope] => r 1477 2 rvs complex [cytoplasm] | several | - | - | -
r_1478_19_fwd_complex_formation | KLMA_50233_folding [cell envelope] => r 1478 19 fwd complex [cytoplasm] | several | - | - | -
r_1478_19_rvs_complex_formation | KLMA_50233_folding [cell envelope] => r 1478 19 rvs complex [cytoplasm] | several | - | - | -
r_1478_1_fwd_complex_formation | KLMA_80174_folding [cell envelope] => r 1478 1 fwd complex [cytoplasm] | several | - | - | -
r_1478_1_rvs_complex_formation | KLMA_80174_folding [cell envelope] => r 1478 1 rvs complex [cytoplasm] | several | - | - | -
r_1478_28_fwd_complex_formation | KLMA_40084_folding [cell envelope] => r 1478 28 fwd complex [cytoplasm] | several | - | - | -
r_1478_28_rvs_complex_formation | KLMA_40084_folding [cell envelope] => r 1478 28 rvs complex [cytoplasm] | several | - | - | -
r_1478_29_fwd_complex_formation | KLMA_50139_folding [cell envelope] => r 1478 29 fwd complex [cytoplasm] | several | - | - | -
r_1478_29_rvs_complex_formation | KLMA_50139_folding [cell envelope] => r 1478 29 rvs complex [cytoplasm] | several | - | - | -
r_1478_4_fwd_complex_formation | KLMA_10789_folding [cell envelope] => r 1478 4 fwd complex [cytoplasm] | several | - | - | -
r_1478_4_rvs_complex_formation | KLMA_10789_folding [cell envelope] => r 1478 4 rvs complex [cytoplasm] | several | - | - | -
r_1479_15_fwd_complex_formation | KLMA_50233_folding [cell envelope] => r 1479 15 fwd complex [cytoplasm] | several | - | - | -
r_1479_15_rvs_complex_formation | KLMA_50233_folding [cell envelope] => r 1479 15 rvs complex [cytoplasm] | several | - | - | -
r_1479_19_fwd_complex_formation | KLMA_20151_folding [cell envelope] => r 1479 19 fwd complex [cytoplasm] | several | - | - | -
r_1479_19_rvs_complex_formation | KLMA_20151_folding [cell envelope] => r 1479 19 rvs complex [cytoplasm] | several | - | - | -
r_1479_1_fwd_complex_formation | KLMA_80174_folding [cell envelope] => r 1479 1 fwd complex [cytoplasm] | several | - | - | -
r_1479_1_rvs_complex_formation | KLMA_80174_folding [cell envelope] => r 1479 1 rvs complex [cytoplasm] | several | - | - | -
r_1479_20_fwd_complex_formation | KLMA_40084_folding [cell envelope] => r 1479 20 fwd complex [cytoplasm] | several | - | - | -
r_1479_20_rvs_complex_formation | KLMA_40084_folding [cell envelope] => r 1479 20 rvs complex [cytoplasm] | several | - | - | -
r_1479_21_fwd_complex_formation | KLMA_50139_folding [cell envelope] => r 1479 21 fwd complex [cytoplasm] | several | - | - | -
r_1479_21_rvs_complex_formation | KLMA_50139_folding [cell envelope] => r 1479 21 rvs complex [cytoplasm] | several | - | - | -
r_1479_6_fwd_complex_formation | KLMA_10789_folding [cell envelope] => r 1479 6 fwd complex [cytoplasm] | several | - | - | -
r_1479_6_rvs_complex_formation | KLMA_10789_folding [cell envelope] => r 1479 6 rvs complex [cytoplasm] | several | - | - | -
r_1480_10_fwd_complex_formation | KLMA_80068_folding [cell envelope] => r 1480 10 fwd complex [cytoplasm] | several | - | - | -
r_1480_10_rvs_complex_formation | KLMA_80068_folding [cell envelope] => r 1480 10 rvs complex [cytoplasm] | several | - | - | -
r_1480_1_fwd_complex_formation | KLMA_70354_folding [cell envelope] => r 1480 1 fwd complex [cytoplasm] | several | - | - | -
r_1480_1_rvs_complex_formation | KLMA_70354_folding [cell envelope] => r 1480 1 rvs complex [cytoplasm] | several | - | - | -
r_1480_2_fwd_complex_formation | KLMA_60531_folding [cell envelope] => r 1480 2 fwd complex [cytoplasm] | several | - | - | -
r_1480_2_rvs_complex_formation | KLMA_60531_folding [cell envelope] => r 1480 2 rvs complex [cytoplasm] | several | - | - | -
r_1480_4_fwd_complex_formation | KLMA_60041_folding [cell envelope] => r 1480 4 fwd complex [cytoplasm] | several | - | - | -
r_1480_4_rvs_complex_formation | KLMA_60041_folding [cell envelope] => r 1480 4 rvs complex [cytoplasm] | several | - | - | -
r_1480_5_fwd_complex_formation | KLMA_30093_folding [cell envelope] => r 1480 5 fwd complex [cytoplasm] | several | - | - | -
r_1480_5_rvs_complex_formation | KLMA_30093_folding [cell envelope] => r 1480 5 rvs complex [cytoplasm] | several | - | - | -
r_1480_6_fwd_complex_formation | KLMA_20795_folding [cell envelope] => r 1480 6 fwd complex [cytoplasm] | several | - | - | -
r_1480_6_rvs_complex_formation | KLMA_20795_folding [cell envelope] => r 1480 6 rvs complex [cytoplasm] | several | - | - | -
r_1480_7_fwd_complex_formation | KLMA_20485_folding [cell envelope] => r 1480 7 fwd complex [cytoplasm] | several | - | - | -
r_1480_7_rvs_complex_formation | KLMA_20485_folding [cell envelope] => r 1480 7 rvs complex [cytoplasm] | several | - | - | -
r_1480_8_fwd_complex_formation | KLMA_50433_folding [cell envelope] => r 1480 8 fwd complex [cytoplasm] | several | - | - | -
r_1480_8_rvs_complex_formation | KLMA_50433_folding [cell envelope] => r 1480 8 rvs complex [cytoplasm] | several | - | - | -
r_1481_1_fwd_complex_formation | KLMA_40084_folding [cell envelope] => r 1481 1 fwd complex [cytoplasm] | several | - | - | -
r_1481_1_rvs_complex_formation | KLMA_40084_folding [cell envelope] => r 1481 1 rvs complex [cytoplasm] | several | - | - | -
r_1481_2_fwd_complex_formation | KLMA_50139_folding [cell envelope] => r 1481 2 fwd complex [cytoplasm] | several | - | - | -
r_1481_2_rvs_complex_formation | KLMA_50139_folding [cell envelope] => r 1481 2 rvs complex [cytoplasm] | several | - | - | -
r_1482_1_fwd_complex_formation | KLMA_70354_folding [cell envelope] => r 1482 1 fwd complex [cytoplasm] | several | - | - | -
r_1482_1_rvs_complex_formation | KLMA_70354_folding [cell envelope] => r 1482 1 rvs complex [cytoplasm] | several | - | - | -
r_1482_2_fwd_complex_formation | KLMA_60531_folding [cell envelope] => r 1482 2 fwd complex [cytoplasm] | several | - | - | -
r_1482_2_rvs_complex_formation | KLMA_60531_folding [cell envelope] => r 1482 2 rvs complex [cytoplasm] | several | - | - | -
r_1482_3_fwd_complex_formation | KLMA_60041_folding [cell envelope] => r 1482 3 fwd complex [cytoplasm] | several | - | - | -
r_1482_3_rvs_complex_formation | KLMA_60041_folding [cell envelope] => r 1482 3 rvs complex [cytoplasm] | several | - | - | -
r_1482_4_fwd_complex_formation | KLMA_30093_folding [cell envelope] => r 1482 4 fwd complex [cytoplasm] | several | - | - | -
r_1482_4_rvs_complex_formation | KLMA_30093_folding [cell envelope] => r 1482 4 rvs complex [cytoplasm] | several | - | - | -
r_1482_5_fwd_complex_formation | KLMA_20795_folding [cell envelope] => r 1482 5 fwd complex [cytoplasm] | several | - | - | -
r_1482_5_rvs_complex_formation | KLMA_20795_folding [cell envelope] => r 1482 5 rvs complex [cytoplasm] | several | - | - | -
r_1482_6_fwd_complex_formation | KLMA_20485_folding [cell envelope] => r 1482 6 fwd complex [cytoplasm] | several | - | - | -
r_1482_6_rvs_complex_formation | KLMA_20485_folding [cell envelope] => r 1482 6 rvs complex [cytoplasm] | several | - | - | -
r_1482_7_fwd_complex_formation | KLMA_50433_folding [cell envelope] => r 1482 7 fwd complex [cytoplasm] | several | - | - | -
r_1482_7_rvs_complex_formation | KLMA_50433_folding [cell envelope] => r 1482 7 rvs complex [cytoplasm] | several | - | - | -
r_1482_8_fwd_complex_formation | KLMA_80068_folding [cell envelope] => r 1482 8 fwd complex [cytoplasm] | several | - | - | -
r_1482_8_rvs_complex_formation | KLMA_80068_folding [cell envelope] => r 1482 8 rvs complex [cytoplasm] | several | - | - | -
r_1483_1_fwd_complex_formation | KLMA_70354_folding [cell envelope] => r 1483 1 fwd complex [cytoplasm] | several | - | - | -
r_1483_1_rvs_complex_formation | KLMA_70354_folding [cell envelope] => r 1483 1 rvs complex [cytoplasm] | several | - | - | -
r_1483_2_fwd_complex_formation | KLMA_60531_folding [cell envelope] => r 1483 2 fwd complex [cytoplasm] | several | - | - | -
r_1483_2_rvs_complex_formation | KLMA_60531_folding [cell envelope] => r 1483 2 rvs complex [cytoplasm] | several | - | - | -
r_1483_3_fwd_complex_formation | KLMA_60041_folding [cell envelope] => r 1483 3 fwd complex [cytoplasm] | several | - | - | -
r_1483_3_rvs_complex_formation | KLMA_60041_folding [cell envelope] => r 1483 3 rvs complex [cytoplasm] | several | - | - | -
r_1483_4_fwd_complex_formation | KLMA_30093_folding [cell envelope] => r 1483 4 fwd complex [cytoplasm] | several | - | - | -
r_1483_4_rvs_complex_formation | KLMA_30093_folding [cell envelope] => r 1483 4 rvs complex [cytoplasm] | several | - | - | -
r_1483_5_fwd_complex_formation | KLMA_20795_folding [cell envelope] => r 1483 5 fwd complex [cytoplasm] | several | - | - | -
r_1483_5_rvs_complex_formation | KLMA_20795_folding [cell envelope] => r 1483 5 rvs complex [cytoplasm] | several | - | - | -
r_1483_6_fwd_complex_formation | KLMA_20485_folding [cell envelope] => r 1483 6 fwd complex [cytoplasm] | several | - | - | -
r_1483_6_rvs_complex_formation | KLMA_20485_folding [cell envelope] => r 1483 6 rvs complex [cytoplasm] | several | - | - | -
r_1483_7_fwd_complex_formation | KLMA_50433_folding [cell envelope] => r 1483 7 fwd complex [cytoplasm] | several | - | - | -
r_1483_7_rvs_complex_formation | KLMA_50433_folding [cell envelope] => r 1483 7 rvs complex [cytoplasm] | several | - | - | -
r_1483_8_fwd_complex_formation | KLMA_80068_folding [cell envelope] => r 1483 8 fwd complex [cytoplasm] | several | - | - | -
r_1483_8_rvs_complex_formation | KLMA_80068_folding [cell envelope] => r 1483 8 rvs complex [cytoplasm] | several | - | - | -
r_1484_1_fwd_complex_formation | KLMA_40084_folding [cell envelope] => r 1484 1 fwd complex [cytoplasm] | several | - | - | -
r_1484_1_rvs_complex_formation | KLMA_40084_folding [cell envelope] => r 1484 1 rvs complex [cytoplasm] | several | - | - | -
r_1484_2_fwd_complex_formation | KLMA_50139_folding [cell envelope] => r 1484 2 fwd complex [cytoplasm] | several | - | - | -
r_1484_2_rvs_complex_formation | KLMA_50139_folding [cell envelope] => r 1484 2 rvs complex [cytoplasm] | several | - | - | -
r_1485_1_fwd_complex_formation | KLMA_70354_folding [cell envelope] => r 1485 1 fwd complex [cytoplasm] | several | - | - | -
r_1485_1_rvs_complex_formation | KLMA_70354_folding [cell envelope] => r 1485 1 rvs complex [cytoplasm] | several | - | - | -
r_1485_2_fwd_complex_formation | KLMA_60531_folding [cell envelope] => r 1485 2 fwd complex [cytoplasm] | several | - | - | -
r_1485_2_rvs_complex_formation | KLMA_60531_folding [cell envelope] => r 1485 2 rvs complex [cytoplasm] | several | - | - | -
r_1485_3_fwd_complex_formation | KLMA_30093_folding [cell envelope] => r 1485 3 fwd complex [cytoplasm] | several | - | - | -
r_1485_3_rvs_complex_formation | KLMA_30093_folding [cell envelope] => r 1485 3 rvs complex [cytoplasm] | several | - | - | -
r_1485_4_fwd_complex_formation | KLMA_20795_folding [cell envelope] => r 1485 4 fwd complex [cytoplasm] | several | - | - | -
r_1485_4_rvs_complex_formation | KLMA_20795_folding [cell envelope] => r 1485 4 rvs complex [cytoplasm] | several | - | - | -
r_1485_5_fwd_complex_formation | KLMA_50433_folding [cell envelope] => r 1485 5 fwd complex [cytoplasm] | several | - | - | -
r_1485_5_rvs_complex_formation | KLMA_50433_folding [cell envelope] => r 1485 5 rvs complex [cytoplasm] | several | - | - | -
r_1485_6_fwd_complex_formation | KLMA_80068_folding [cell envelope] => r 1485 6 fwd complex [cytoplasm] | several | - | - | -
r_1485_6_rvs_complex_formation | KLMA_80068_folding [cell envelope] => r 1485 6 rvs complex [cytoplasm] | several | - | - | -
r_1486_1_fwd_complex_formation | KLMA_70354_folding [cell envelope] => r 1486 1 fwd complex [cytoplasm] | several | - | - | -
r_1486_1_rvs_complex_formation | KLMA_70354_folding [cell envelope] => r 1486 1 rvs complex [cytoplasm] | several | - | - | -
r_1486_2_fwd_complex_formation | KLMA_60531_folding [cell envelope] => r 1486 2 fwd complex [cytoplasm] | several | - | - | -
r_1486_2_rvs_complex_formation | KLMA_60531_folding [cell envelope] => r 1486 2 rvs complex [cytoplasm] | several | - | - | -
r_1486_3_fwd_complex_formation | KLMA_30093_folding [cell envelope] => r 1486 3 fwd complex [cytoplasm] | several | - | - | -
r_1486_3_rvs_complex_formation | KLMA_30093_folding [cell envelope] => r 1486 3 rvs complex [cytoplasm] | several | - | - | -
r_1486_4_fwd_complex_formation | KLMA_20795_folding [cell envelope] => r 1486 4 fwd complex [cytoplasm] | several | - | - | -
r_1486_4_rvs_complex_formation | KLMA_20795_folding [cell envelope] => r 1486 4 rvs complex [cytoplasm] | several | - | - | -
r_1486_5_fwd_complex_formation | KLMA_50433_folding [cell envelope] => r 1486 5 fwd complex [cytoplasm] | several | - | - | -
r_1486_5_rvs_complex_formation | KLMA_50433_folding [cell envelope] => r 1486 5 rvs complex [cytoplasm] | several | - | - | -
r_1486_6_fwd_complex_formation | KLMA_80068_folding [cell envelope] => r 1486 6 fwd complex [cytoplasm] | several | - | - | -
r_1486_6_rvs_complex_formation | KLMA_80068_folding [cell envelope] => r 1486 6 rvs complex [cytoplasm] | several | - | - | -
r_1488_1_fwd_complex_formation | KLMA_80071_folding [cell envelope] => r 1488 1 fwd complex [cytoplasm] | several | - | - | -
r_1488_1_rvs_complex_formation | KLMA_80071_folding [cell envelope] => r 1488 1 rvs complex [cytoplasm] | several | - | - | -
r_1488_2_fwd_complex_formation | KLMA_40096_folding [cell envelope] => r 1488 2 fwd complex [cytoplasm] | several | - | - | -
r_1488_2_rvs_complex_formation | KLMA_40096_folding [cell envelope] => r 1488 2 rvs complex [cytoplasm] | several | - | - | -
r_1488_3_fwd_complex_formation | KLMA_20544_folding [cell envelope] => r 1488 3 fwd complex [cytoplasm] | several | - | - | -
r_1488_3_rvs_complex_formation | KLMA_20544_folding [cell envelope] => r 1488 3 rvs complex [cytoplasm] | several | - | - | -
r_1489_1_complex_formation | KLMA_80174_folding [cell envelope] => r 1489 1 complex [cytoplasm] | several | - | - | -
r_1489_15_complex_formation | KLMA_50233_folding [cell envelope] => r 1489 15 complex [cytoplasm] | several | - | - | -
r_1489_17_complex_formation | KLMA_40096_folding [cell envelope] => r 1489 17 complex [cytoplasm] | several | - | - | -
r_1489_18_complex_formation | KLMA_20544_folding [cell envelope] => r 1489 18 complex [cytoplasm] | several | - | - | -
r_1489_19_complex_formation | KLMA_20151_folding [cell envelope] => r 1489 19 complex [cytoplasm] | several | - | - | -
r_1489_20_complex_formation | KLMA_40084_folding [cell envelope] => r 1489 20 complex [cytoplasm] | several | - | - | -
r_1489_21_complex_formation | KLMA_50139_folding [cell envelope] => r 1489 21 complex [cytoplasm] | several | - | - | -
r_1489_6_complex_formation | KLMA_10789_folding [cell envelope] => r 1489 6 complex [cytoplasm] | several | - | - | -
r_1489_8_complex_formation | KLMA_80071_folding [cell envelope] => r 1489 8 complex [cytoplasm] | several | - | - | -
r_1490_10_fwd_complex_formation | KLMA_80071_folding [cell envelope] => r 1490 10 fwd complex [cytoplasm] | several | - | - | -
r_1490_10_rvs_complex_formation | KLMA_80071_folding [cell envelope] => r 1490 10 rvs complex [cytoplasm] | several | - | - | -
r_1490_11_rvs_complex_formation | KLMA_10009_folding [cell envelope] => r 1490 11 rvs complex [cytoplasm] | several | - | - | -
r_1490_12_rvs_complex_formation | KLMA_30001_folding [cell envelope] => r 1490 12 rvs complex [cytoplasm] | several | - | - | -
r_1490_13_rvs_complex_formation | KLMA_50001_folding [cell envelope] => r 1490 13 rvs complex [cytoplasm] | several | - | - | -
r_1490_15_rvs_complex_formation | KLMA_60558_folding [cell envelope] => r 1490 15 rvs complex [cytoplasm] | several | - | - | -
r_1490_16_rvs_complex_formation | KLMA_70001_folding [cell envelope] => r 1490 16 rvs complex [cytoplasm] | several | - | - | -
r_1490_17_fwd_complex_formation | KLMA_30093_folding [cell envelope] => r 1490 17 fwd complex [cytoplasm] | several | - | - | -
r_1490_17_rvs_complex_formation | KLMA_30093_folding [cell envelope] => r 1490 17 rvs complex [cytoplasm] | several | - | - | -
r_1490_18_fwd_complex_formation | KLMA_20795_folding [cell envelope] => r 1490 18 fwd complex [cytoplasm] | several | - | - | -
r_1490_18_rvs_complex_formation | KLMA_20795_folding [cell envelope] => r 1490 18 rvs complex [cytoplasm] | several | - | - | -
r_1490_19_fwd_complex_formation | KLMA_50233_folding [cell envelope] => r 1490 19 fwd complex [cytoplasm] | several | - | - | -
r_1490_19_rvs_complex_formation | KLMA_50233_folding [cell envelope] => r 1490 19 rvs complex [cytoplasm] | several | - | - | -
r_1490_1_fwd_complex_formation | KLMA_70354_folding [cell envelope] => r 1490 1 fwd complex [cytoplasm] | several | - | - | -
r_1490_1_rvs_complex_formation | KLMA_70354_folding [cell envelope] => r 1490 1 rvs complex [cytoplasm] | several | - | - | -
r_1490_21_fwd_complex_formation | KLMA_50433_folding [cell envelope] => r 1490 21 fwd complex [cytoplasm] | several | - | - | -
r_1490_21_rvs_complex_formation | KLMA_50433_folding [cell envelope] => r 1490 21 rvs complex [cytoplasm] | several | - | - | -
r_1490_22_fwd_complex_formation | KLMA_40096_folding [cell envelope] => r 1490 22 fwd complex [cytoplasm] | several | - | - | -
r_1490_22_rvs_complex_formation | KLMA_40096_folding [cell envelope] => r 1490 22 rvs complex [cytoplasm] | several | - | - | -
r_1490_23_fwd_complex_formation | KLMA_20544_folding [cell envelope] => r 1490 23 fwd complex [cytoplasm] | several | - | - | -
r_1490_23_rvs_complex_formation | KLMA_20544_folding [cell envelope] => r 1490 23 rvs complex [cytoplasm] | several | - | - | -
r_1490_24_fwd_complex_formation | KLMA_20151_folding [cell envelope] => r 1490 24 fwd complex [cytoplasm] | several | - | - | -
r_1490_24_rvs_complex_formation | KLMA_20151_folding [cell envelope] => r 1490 24 rvs complex [cytoplasm] | several | - | - | -
r_1490_25_fwd_complex_formation | KLMA_40084_folding [cell envelope] => r 1490 25 fwd complex [cytoplasm] | several | - | - | -
r_1490_25_rvs_complex_formation | KLMA_40084_folding [cell envelope] => r 1490 25 rvs complex [cytoplasm] | several | - | - | -
r_1490_26_fwd_complex_formation | KLMA_50139_folding [cell envelope] => r 1490 26 fwd complex [cytoplasm] | several | - | - | -
r_1490_26_rvs_complex_formation | KLMA_50139_folding [cell envelope] => r 1490 26 rvs complex [cytoplasm] | several | - | - | -
r_1490_27_fwd_complex_formation | KLMA_80068_folding [cell envelope] => r 1490 27 fwd complex [cytoplasm] | several | - | - | -
r_1490_27_rvs_complex_formation | KLMA_80068_folding [cell envelope] => r 1490 27 rvs complex [cytoplasm] | several | - | - | -
r_1490_2_fwd_complex_formation | KLMA_80174_folding [cell envelope] => r 1490 2 fwd complex [cytoplasm] | several | - | - | -
r_1490_2_rvs_complex_formation | KLMA_80174_folding [cell envelope] => r 1490 2 rvs complex [cytoplasm] | several | - | - | -
r_1490_7_fwd_complex_formation | KLMA_10789_folding [cell envelope] => r 1490 7 fwd complex [cytoplasm] | several | - | - | -
r_1490_7_rvs_complex_formation | KLMA_10789_folding [cell envelope] => r 1490 7 rvs complex [cytoplasm] | several | - | - | -
r_1490_8_fwd_complex_formation | KLMA_60531_folding [cell envelope] => r 1490 8 fwd complex [cytoplasm] | several | - | - | -
r_1490_8_rvs_complex_formation | KLMA_60531_folding [cell envelope] => r 1490 8 rvs complex [cytoplasm] | several | - | - | -
r_1491_1_fwd_complex_formation | KLMA_70354_folding [cell envelope] => r 1491 1 fwd complex [cytoplasm] | several | - | - | -
r_1491_1_rvs_complex_formation | KLMA_70354_folding [cell envelope] => r 1491 1 rvs complex [cytoplasm] | several | - | - | -
r_1491_2_fwd_complex_formation | KLMA_60531_folding [cell envelope] => r 1491 2 fwd complex [cytoplasm] | several | - | - | -
r_1491_2_rvs_complex_formation | KLMA_60531_folding [cell envelope] => r 1491 2 rvs complex [cytoplasm] | several | - | - | -
r_1491_3_fwd_complex_formation | KLMA_30093_folding [cell envelope] => r 1491 3 fwd complex [cytoplasm] | several | - | - | -
r_1491_3_rvs_complex_formation | KLMA_30093_folding [cell envelope] => r 1491 3 rvs complex [cytoplasm] | several | - | - | -
r_1491_4_fwd_complex_formation | KLMA_20795_folding [cell envelope] => r 1491 4 fwd complex [cytoplasm] | several | - | - | -
r_1491_4_rvs_complex_formation | KLMA_20795_folding [cell envelope] => r 1491 4 rvs complex [cytoplasm] | several | - | - | -
r_1491_5_fwd_complex_formation | KLMA_50433_folding [cell envelope] => r 1491 5 fwd complex [cytoplasm] | several | - | - | -
r_1491_5_rvs_complex_formation | KLMA_50433_folding [cell envelope] => r 1491 5 rvs complex [cytoplasm] | several | - | - | -
r_1491_6_fwd_complex_formation | KLMA_80068_folding [cell envelope] => r 1491 6 fwd complex [cytoplasm] | several | - | - | -
r_1491_6_rvs_complex_formation | KLMA_80068_folding [cell envelope] => r 1491 6 rvs complex [cytoplasm] | several | - | - | -
r_1492_10_fwd_complex_formation | KLMA_40096_folding [cell envelope] => r 1492 10 fwd complex [cytoplasm] | several | - | - | -
r_1492_10_rvs_complex_formation | KLMA_40096_folding [cell envelope] => r 1492 10 rvs complex [cytoplasm] | several | - | - | -
r_1492_11_fwd_complex_formation | KLMA_20544_folding [cell envelope] => r 1492 11 fwd complex [cytoplasm] | several | - | - | -
r_1492_11_rvs_complex_formation | KLMA_20544_folding [cell envelope] => r 1492 11 rvs complex [cytoplasm] | several | - | - | -
r_1492_12_fwd_complex_formation | KLMA_20151_folding [cell envelope] => r 1492 12 fwd complex [cytoplasm] | several | - | - | -
r_1492_12_rvs_complex_formation | KLMA_20151_folding [cell envelope] => r 1492 12 rvs complex [cytoplasm] | several | - | - | -
r_1492_13_fwd_complex_formation | KLMA_40084_folding [cell envelope] => r 1492 13 fwd complex [cytoplasm] | several | - | - | -
r_1492_13_rvs_complex_formation | KLMA_40084_folding [cell envelope] => r 1492 13 rvs complex [cytoplasm] | several | - | - | -
r_1492_14_fwd_complex_formation | KLMA_50139_folding [cell envelope] => r 1492 14 fwd complex [cytoplasm] | several | - | - | -
r_1492_14_rvs_complex_formation | KLMA_50139_folding [cell envelope] => r 1492 14 rvs complex [cytoplasm] | several | - | - | -
r_1492_6_fwd_complex_formation | KLMA_80071_folding [cell envelope] => r 1492 6 fwd complex [cytoplasm] | several | - | - | -
r_1492_6_rvs_complex_formation | KLMA_80071_folding [cell envelope] => r 1492 6 rvs complex [cytoplasm] | several | - | - | -
r_1492_8_fwd_complex_formation | KLMA_50233_folding [cell envelope] => r 1492 8 fwd complex [cytoplasm] | several | - | - | -
r_1492_8_rvs_complex_formation | KLMA_50233_folding [cell envelope] => r 1492 8 rvs complex [cytoplasm] | several | - | - | -
r_1493_10_fwd_complex_formation | KLMA_30001_folding [cell envelope] => r 1493 10 fwd complex [cytoplasm] | several | - | - | -
r_1493_10_rvs_complex_formation | KLMA_30001_folding [cell envelope] => r 1493 10 rvs complex [cytoplasm] | several | - | - | -
r_1493_11_fwd_complex_formation | KLMA_50001_folding [cell envelope] => r 1493 11 fwd complex [cytoplasm] | several | - | - | -
r_1493_11_rvs_complex_formation | KLMA_50001_folding [cell envelope] => r 1493 11 rvs complex [cytoplasm] | several | - | - | -
r_1493_13_fwd_complex_formation | KLMA_60558_folding [cell envelope] => r 1493 13 fwd complex [cytoplasm] | several | - | - | -
r_1493_13_rvs_complex_formation | KLMA_60558_folding [cell envelope] => r 1493 13 rvs complex [cytoplasm] | several | - | - | -
r_1493_14_fwd_complex_formation | KLMA_70001_folding [cell envelope] => r 1493 14 fwd complex [cytoplasm] | several | - | - | -
r_1493_14_rvs_complex_formation | KLMA_70001_folding [cell envelope] => r 1493 14 rvs complex [cytoplasm] | several | - | - | -
r_1493_15_fwd_complex_formation | KLMA_50233_folding [cell envelope] => r 1493 15 fwd complex [cytoplasm] | several | - | - | -
r_1493_15_rvs_complex_formation | KLMA_50233_folding [cell envelope] => r 1493 15 rvs complex [cytoplasm] | several | - | - | -
r_1493_17_fwd_complex_formation | KLMA_40096_folding [cell envelope] => r 1493 17 fwd complex [cytoplasm] | several | - | - | -
r_1493_17_rvs_complex_formation | KLMA_40096_folding [cell envelope] => r 1493 17 rvs complex [cytoplasm] | several | - | - | -
r_1493_18_fwd_complex_formation | KLMA_20544_folding [cell envelope] => r 1493 18 fwd complex [cytoplasm] | several | - | - | -
r_1493_18_rvs_complex_formation | KLMA_20544_folding [cell envelope] => r 1493 18 rvs complex [cytoplasm] | several | - | - | -
r_1493_19_fwd_complex_formation | KLMA_20151_folding [cell envelope] => r 1493 19 fwd complex [cytoplasm] | several | - | - | -
r_1493_19_rvs_complex_formation | KLMA_20151_folding [cell envelope] => r 1493 19 rvs complex [cytoplasm] | several | - | - | -

Subsystem: Transport